Transport in Saccharomyces cerevisiae S288C (part 34 of 40)
Subsystem of modelSCE_PH20 (edkerk/pcSecYeastSpecies), a genome-scale metabolic model of Saccharomyces cerevisiae S288C. It holds 9745 reactions and 290 genes.
The model file names no subsystems; reactions are grouped by the subsystem or pathway that their identifiers have in BiGG, VMH, KEGG or MetaCyc, so a group may be only a fragment of its pathway.

8106. YCL001W_COPII_common_ERGLA_Ypt1p_Uso1p_bug1p_Bet3p_Bet5p_Trs20p_Trs23p_Trs31p_Trs33p COPII fusion
   H2O [cytoplasm] + GTP [cytoplasm] + YCL001W_COP_coated [cytoplasm] => H+ [cytoplasm] + phosphate [cytoplasm] + GDP [cytoplasm] + YCL001W [Golgi]

8107. YCL001W mature transportFromGolgiToOthercompartment
   YCL001W_mature [Golgi] => YCL001W_folding [Golgi membrane]

8108. sec_Rer1p_Ret2p_Cop1p_Sec27p_Sec21p_Bet1p_complex_formation
   YIL004C_folding [endoplasmic reticulum membrane] + YDL145C_folding [Golgi membrane] + YGL137W_folding [Golgi] + 4 YFR051C_folding [Golgi] + YCL001W_folding [Golgi membrane] + YNL287W_folding [Golgi membrane] => sec_Rer1p_Ret2p_Cop1p_Sec27p_Sec21p_Bet1p_complex [Golgi membrane]

8109. YCR017C Signal peptidase
   H2O [cytoplasm] + YCR017C_translocate_3 [cytoplasm] => YCR017C [endoplasmic reticulum] + YCR017C_sp [endoplasmic reticulum]

8110. YCR017C_export sp to cytosol
   YCR017C_sp [endoplasmic reticulum] => YCR017C_sp [cytoplasm]

8111. YCR017C_GPI_removes the acyl chain from the inositol_Bst1p
   YCR017C_GPI_G1 [endoplasmic reticulum] => palmitate [endoplasmic reticulum membrane] + YCR017C_GPI_G2 [endoplasmic reticulum]

8112. YCR017C GPI G6 M9 ERADM sec Sbh1p Sss1p Ssh1p Cdc48p Ubx2p Ufd1p Npl4p complex
   8 Ubiquitin_for_Transfer [cytoplasm] + YCR017C_GPI_G6_M9_misf_G5 [endoplasmic reticulum] => 8 Ubiquitin [cytoplasm] + YCR017C_GPI_G6_M9_misf_G6 [cytoplasm]

8113. YCR017C GPI G6 M9 ERAD sec Dsk2p Rad23p Png1p Uba1p complex
   YCR017C_GPI_G6_M9_misf_G6 [cytoplasm] => 10 N-acetyl-alpha-D-glucosamine 1-phosphate [cytoplasm] + 35 D-mannose [endoplasmic reticulum] + YCR017C_misfolding [cytoplasm]

8114. YCR017C_GPI_G6_M8_COPII_GPI_ERGLB_Sec13p_Sec31p_Sec16p_Sed4p_Sec5p_Sec17p COPII formation
   YCR017C_GPI_G6_M8_GPI_G1_COP [endoplasmic reticulum] => YCR017C_GPI_G6_M8_GPI_G2_COP [cytoplasm]

8115. YCR017C_GPI_G6_M8_COPII_GPI_ERGLB_Ypt1p_Uso1p_bug1p_Bet3p_Bet5p_Trs20p_Trs23p_Trs31p_Trs33p COPII fusion
   H2O [cytoplasm] + GTP [cytoplasm] + YCR017C_GPI_G6_M8_GPI_G2_COP [cytoplasm] => H+ [cytoplasm] + phosphate [cytoplasm] + GDP [cytoplasm] + YCR017C_GPI_G6_M8 [Golgi]

8116. YCR017C GPI G6 M8 GNG G4 mature GLER COPI formation Arf1p Gea1p Gea2p Rer1p Erd2p Cop1p Sec26p Sec27p Sec21p Ret2p Sec28p Ret3p
   2 H2O [cytoplasm] + 2 GTP [cytoplasm] + YCR017C_GPI_G6_M8_GNG_G4_mature [Golgi] => 2 H+ [cytoplasm] + 2 phosphate [cytoplasm] + 2 GDP [cytoplasm] + YCR017C_GPI_G6_M8_GNG_G4_mature_COPI_G1 [cytoplasm]

8117. YCR017C GPI G6 M8 GNG G4 mature GLER COPI uncoating and fission Rer1p Ret2p Cop1p Sec27p Sec21p Bet1p
   YCR017C_GPI_G6_M8_GNG_G4_mature_COPI_G1 [cytoplasm] => YCR017C_mature [endoplasmic reticulum]

8118. YCR017C_GPI_G6_M8_GNG_G4_mature_GLER3_final demand
   YCR017C_mature [endoplasmic reticulum] => YCR017C_folding [endoplasmic reticulum membrane]

8119. YCR044C Signal peptidase
   H2O [cytoplasm] + YCR044C_translocate_3 [cytoplasm] => YCR044C [endoplasmic reticulum] + YCR044C_sp [endoplasmic reticulum]

8120. YCR044C_export sp to cytosol
   YCR044C_sp [endoplasmic reticulum] => YCR044C_sp [cytoplasm]

8121. YCR044C_ERADM_sec_Sbh1p_Sss1p_Ssh1p_Cdc48p_Ubx2p_Ufd1p_Npl4p_complex
   8 Ubiquitin_for_Transfer [cytoplasm] + YCR044C_misf_G5 [endoplasmic reticulum] => 8 Ubiquitin [cytoplasm] + YCR044C_misf_G6 [cytoplasm]

8122. YCR044C_COPII_common_ERGLA_Sec12p_Sar1p_Sec23p_Sec24p_Erv29p COPII formation
   YCR044C_COP_coated [endoplasmic reticulum] => YCR044C_COP_coated [cytoplasm]

8123. YCR044C_COPII_common_ERGLA_Ypt1p_Uso1p_bug1p_Bet3p_Bet5p_Trs20p_Trs23p_Trs31p_Trs33p COPII fusion
   H2O [cytoplasm] + GTP [cytoplasm] + YCR044C_COP_coated [cytoplasm] => H+ [cytoplasm] + phosphate [cytoplasm] + GDP [cytoplasm] + YCR044C [Golgi]

8124. YCR044C mature GLER COPI formation Arf1p Gea1p Gea2p Rer1p Erd2p Cop1p Sec26p Sec27p Sec21p Ret2p Sec28p Ret3p
   2 H2O [cytoplasm] + 2 GTP [cytoplasm] + YCR044C_mature [Golgi] => 2 H+ [cytoplasm] + 2 phosphate [cytoplasm] + 2 GDP [cytoplasm] + YCR044C_mature_COPI_G1 [cytoplasm]

8125. YCR044C mature GLER COPI uncoating and fission Rer1p Ret2p Cop1p Sec27p Sec21p Bet1p
   YCR044C_mature_COPI_G1 [cytoplasm] => YCR044C_mature [endoplasmic reticulum]

8126. YCR044C_mature_GLER3_final demand
   YCR044C_mature [endoplasmic reticulum] => YCR044C_folding [endoplasmic reticulum membrane]

8127. YCR067C Signal peptidase
   H2O [cytoplasm] + YCR067C_translocate_3 [cytoplasm] => YCR067C [endoplasmic reticulum] + YCR067C_sp [endoplasmic reticulum]

8128. YCR067C_export sp to cytosol
   YCR067C_sp [endoplasmic reticulum] => YCR067C_sp [cytoplasm]

8129. YCR067C M9 ERADM sec Sbh1p Sss1p Ssh1p Cdc48p Ubx2p Ufd1p Npl4p complex
   8 Ubiquitin_for_Transfer [cytoplasm] + YCR067C_M9_misf_G5 [endoplasmic reticulum] => 8 Ubiquitin [cytoplasm] + YCR067C_M9_misf_G6 [cytoplasm]

8130. YCR067C M9 ERAD sec Dsk2p Rad23p Png1p Uba1p complex
   YCR067C_M9_misf_G6 [cytoplasm] => 6 N-acetyl-alpha-D-glucosamine 1-phosphate [cytoplasm] + 21 D-mannose [endoplasmic reticulum] + YCR067C_misfolding [cytoplasm]

8131. YCR067C_M8_COPII_common_ERGLA_Sec12p_Sar1p_Sec23p_Sec24p_Erv29p COPII formation
   YCR067C_M8_COP_coated [endoplasmic reticulum] => YCR067C_M8_COP_coated [cytoplasm]

8132. YCR067C_M8_COPII_common_ERGLA_Ypt1p_Uso1p_bug1p_Bet3p_Bet5p_Trs20p_Trs23p_Trs31p_Trs33p COPII fusion
   H2O [cytoplasm] + GTP [cytoplasm] + YCR067C_M8_COP_coated [cytoplasm] => H+ [cytoplasm] + phosphate [cytoplasm] + GDP [cytoplasm] + YCR067C_M8 [Golgi]

8133. YCR067C M8 GNG G4 mature GLER COPI formation Arf1p Gea1p Gea2p Rer1p Erd2p Cop1p Sec26p Sec27p Sec21p Ret2p Sec28p Ret3p
   2 H2O [cytoplasm] + 2 GTP [cytoplasm] + YCR067C_M8_GNG_G4_mature [Golgi] => 2 H+ [cytoplasm] + 2 phosphate [cytoplasm] + 2 GDP [cytoplasm] + YCR067C_M8_GNG_G4_mature_COPI_G1 [cytoplasm]

8134. YCR067C M8 GNG G4 mature GLER COPI uncoating and fission Rer1p Ret2p Cop1p Sec27p Sec21p Bet1p
   YCR067C_M8_GNG_G4_mature_COPI_G1 [cytoplasm] => YCR067C_mature [endoplasmic reticulum]

8135. YCR067C_M8_GNG_G4_mature_GLER3_final demand
   YCR067C_mature [endoplasmic reticulum] => YCR067C_folding [endoplasmic reticulum membrane]

8136. Importing YDL092W into n
   YDL092W_peptide [cytoplasm] => YDL092W_peptide [nucleus]

8137. export YDL092W subunit from n
   YDL092W_subunit [nucleus] => YDL092W_subunit [cytoplasm]

8138. YDL126C_Post_translation_PSTA_sec_BIP_NEFS_complex
   21 H2O [cytoplasm] + 21 ATP [cytoplasm] + YDL126C_translocate_3 [cytoplasm] => 21 H+ [cytoplasm] + 21 phosphate [cytoplasm] + 21 ADP [cytoplasm] + YDL126C [endoplasmic reticulum]

8139. YDL126C_Survaliancecplx formation of misfoled protein_Yos9p_Hrd1p_Hrd3p
   8 Ubiquitin_for_Transfer [cytoplasm] + YDL126C_misf_G5 [endoplasmic reticulum] => 8 Ubiquitin [cytoplasm] + YDL126C_misf_G6 [cytoplasm]

8140. YDL126C_COPII_common_ERGLA_Sec12p_Sar1p_Sec23p_Sec24p_Erv29p COPII formation
   YDL126C_COP_coated [endoplasmic reticulum] => YDL126C_COP_coated [cytoplasm]

8141. YDL126C_COPII_common_ERGLA_Ypt1p_Uso1p_bug1p_Bet3p_Bet5p_Trs20p_Trs23p_Trs31p_Trs33p COPII fusion
   H2O [cytoplasm] + GTP [cytoplasm] + YDL126C_COP_coated [cytoplasm] => H+ [cytoplasm] + phosphate [cytoplasm] + GDP [cytoplasm] + YDL126C [Golgi]

8142. YDL126C mature GLER COPI formation Arf1p Gea1p Gea2p Rer1p Erd2p Cop1p Sec26p Sec27p Sec21p Ret2p Sec28p Ret3p
   2 H2O [cytoplasm] + 2 GTP [cytoplasm] + YDL126C_mature [Golgi] => 2 H+ [cytoplasm] + 2 phosphate [cytoplasm] + 2 GDP [cytoplasm] + YDL126C_mature_COPI_G1 [cytoplasm]

8143. YDL126C mature GLER COPI uncoating and fission Rer1p Ret2p Cop1p Sec27p Sec21p Bet1p
   YDL126C_mature_COPI_G1 [cytoplasm] => YDL126C_mature [endoplasmic reticulum]

8144. YDL145C_Post_translation_PSTA_sec_BIP_NEFS_complex
   30 H2O [cytoplasm] + 30 ATP [cytoplasm] + YDL145C_translocate_3 [cytoplasm] => 30 H+ [cytoplasm] + 30 phosphate [cytoplasm] + 30 ADP [cytoplasm] + YDL145C [endoplasmic reticulum]

8145. YDL145C_Survaliancecplx formation of misfoled protein_Yos9p_Hrd1p_Hrd3p
   8 Ubiquitin_for_Transfer [cytoplasm] + YDL145C_misf_G5 [endoplasmic reticulum] => 8 Ubiquitin [cytoplasm] + YDL145C_misf_G6 [cytoplasm]

8146. YDL145C_COPII_common_ERGLA_Sec12p_Sar1p_Sec23p_Sec24p_Erv29p COPII formation
   YDL145C_COP_coated [endoplasmic reticulum] => YDL145C_COP_coated [cytoplasm]

8147. YDL145C_COPII_common_ERGLA_Ypt1p_Uso1p_bug1p_Bet3p_Bet5p_Trs20p_Trs23p_Trs31p_Trs33p COPII fusion
   H2O [cytoplasm] + GTP [cytoplasm] + YDL145C_COP_coated [cytoplasm] => H+ [cytoplasm] + phosphate [cytoplasm] + GDP [cytoplasm] + YDL145C [Golgi]

8148. YDL145C mature transportFromGolgiToOthercompartment
   YDL145C_mature [Golgi] => YDL145C_folding [Golgi membrane]

8149. YDL192W_Post_translation_PSTA_sec_BIP_NEFS_complex
   5 H2O [cytoplasm] + 5 ATP [cytoplasm] + YDL192W_translocate_3 [cytoplasm] => 5 H+ [cytoplasm] + 5 phosphate [cytoplasm] + 5 ADP [cytoplasm] + YDL192W [endoplasmic reticulum]

8150. YDL192W_Survaliancecplx formation of misfoled protein_Yos9p_Hrd1p_Hrd3p
   8 Ubiquitin_for_Transfer [cytoplasm] + YDL192W_misf_G5 [endoplasmic reticulum] => 8 Ubiquitin [cytoplasm] + YDL192W_misf_G6 [cytoplasm]

8151. YDL192W_COPII_common_ERGLA_Sec12p_Sar1p_Sec23p_Sec24p_Erv29p COPII formation
   YDL192W_COP_coated [endoplasmic reticulum] => YDL192W_COP_coated [cytoplasm]

8152. YDL192W_COPII_common_ERGLA_Ypt1p_Uso1p_bug1p_Bet3p_Bet5p_Trs20p_Trs23p_Trs31p_Trs33p COPII fusion
   H2O [cytoplasm] + GTP [cytoplasm] + YDL192W_COP_coated [cytoplasm] => H+ [cytoplasm] + phosphate [cytoplasm] + GDP [cytoplasm] + YDL192W [Golgi]

8153. YDL232W Signal peptidase
   H2O [cytoplasm] + YDL232W_translocate_3 [cytoplasm] => YDL232W [endoplasmic reticulum] + YDL232W_sp [endoplasmic reticulum]

8154. YDL232W_export sp to cytosol
   YDL232W_sp [endoplasmic reticulum] => YDL232W_sp [cytoplasm]

8155. YDL232W_ERADM_sec_Sbh1p_Sss1p_Ssh1p_Cdc48p_Ubx2p_Ufd1p_Npl4p_complex
   8 Ubiquitin_for_Transfer [cytoplasm] + YDL232W_misf_G5 [endoplasmic reticulum] => 8 Ubiquitin [cytoplasm] + YDL232W_misf_G6 [cytoplasm]

8156. YDL232W_COPII_common_ERGLA_Sec12p_Sar1p_Sec23p_Sec24p_Erv29p COPII formation
   YDL232W_COP_coated [endoplasmic reticulum] => YDL232W_COP_coated [cytoplasm]

8157. YDL232W_COPII_common_ERGLA_Ypt1p_Uso1p_bug1p_Bet3p_Bet5p_Trs20p_Trs23p_Trs31p_Trs33p COPII fusion
   H2O [cytoplasm] + GTP [cytoplasm] + YDL232W_COP_coated [cytoplasm] => H+ [cytoplasm] + phosphate [cytoplasm] + GDP [cytoplasm] + YDL232W [Golgi]

8158. YDL232W mature GLER COPI formation Arf1p Gea1p Gea2p Rer1p Erd2p Cop1p Sec26p Sec27p Sec21p Ret2p Sec28p Ret3p
   2 H2O [cytoplasm] + 2 GTP [cytoplasm] + YDL232W_mature [Golgi] => 2 H+ [cytoplasm] + 2 phosphate [cytoplasm] + 2 GDP [cytoplasm] + YDL232W_mature_COPI_G1 [cytoplasm]

8159. YDL232W mature GLER COPI uncoating and fission Rer1p Ret2p Cop1p Sec27p Sec21p Bet1p
   YDL232W_mature_COPI_G1 [cytoplasm] => YDL232W_mature [endoplasmic reticulum]

8160. YDL232W_mature_GLER3_final demand
   YDL232W_mature [endoplasmic reticulum] => YDL232W_folding [endoplasmic reticulum membrane]

8161. YDR057W Signal peptidase
   H2O [cytoplasm] + YDR057W_translocate_3 [cytoplasm] => YDR057W [endoplasmic reticulum] + YDR057W_sp [endoplasmic reticulum]

8162. YDR057W_export sp to cytosol
   YDR057W_sp [endoplasmic reticulum] => YDR057W_sp [cytoplasm]

8163. YDR057W_DSB_M9_Survaliancecplx formation of misfoled protein_Yos9p_Hrd1p_Hrd3p
   8 Ubiquitin_for_Transfer [cytoplasm] + YDR057W_DSB_M9_misf_G5 [endoplasmic reticulum] => 8 Ubiquitin [cytoplasm] + YDR057W_DSB_M9_misf_G6 [cytoplasm]

8164. YDR057W DSB M9 ERAD sec Dsk2p Rad23p Png1p Uba1p complex
   YDR057W_DSB_M9_misf_G6 [cytoplasm] => 6 N-acetyl-alpha-D-glucosamine 1-phosphate [cytoplasm] + 21 D-mannose [endoplasmic reticulum] + YDR057W_misfolding [cytoplasm]

8165. YDR057W_DSB_M8_COPII_common_ERGLA_Sec12p_Sar1p_Sec23p_Sec24p_Erv29p COPII formation
   YDR057W_DSB_M8_COP_coated [endoplasmic reticulum] => YDR057W_DSB_M8_COP_coated [cytoplasm]

8166. YDR057W_DSB_M8_COPII_common_ERGLA_Ypt1p_Uso1p_bug1p_Bet3p_Bet5p_Trs20p_Trs23p_Trs31p_Trs33p COPII fusion
   H2O [cytoplasm] + GTP [cytoplasm] + YDR057W_DSB_M8_COP_coated [cytoplasm] => H+ [cytoplasm] + phosphate [cytoplasm] + GDP [cytoplasm] + YDR057W_DSB_M8 [Golgi]

8167. YDR057W DSB M8 GNG G4 mature GLER COPI formation Arf1p Gea1p Gea2p Rer1p Erd2p Cop1p Sec26p Sec27p Sec21p Ret2p Sec28p Ret3p
   2 H2O [cytoplasm] + 2 GTP [cytoplasm] + YDR057W_DSB_M8_GNG_G4_mature [Golgi] => 2 H+ [cytoplasm] + 2 phosphate [cytoplasm] + 2 GDP [cytoplasm] + YDR057W_DSB_M8_GNG_G4_mature_COPI_G1 [cytoplasm]

8168. YDR057W DSB M8 GNG G4 mature GLER COPI uncoating and fission Rer1p Ret2p Cop1p Sec27p Sec21p Bet1p
   YDR057W_DSB_M8_GNG_G4_mature_COPI_G1 [cytoplasm] => YDR057W_mature [endoplasmic reticulum]

8169. YDR057W_DSB_M8_GNG_G4_mature_GLER3_final demand
   YDR057W_mature [endoplasmic reticulum] => YDR057W_folding [endoplasmic reticulum membrane]

8170. YDR086C_Post_translation_PSTA_sec_BIP_NEFS_complex
   2 H2O [cytoplasm] + 2 ATP [cytoplasm] + YDR086C_translocate_3 [cytoplasm] => 2 H+ [cytoplasm] + 2 phosphate [cytoplasm] + 2 ADP [cytoplasm] + YDR086C [endoplasmic reticulum]

8171. YDR086C_ERADM_sec_Sbh1p_Sss1p_Ssh1p_Cdc48p_Ubx2p_Ufd1p_Npl4p_complex
   8 Ubiquitin_for_Transfer [cytoplasm] + YDR086C_misf_G5 [endoplasmic reticulum] => 8 Ubiquitin [cytoplasm] + YDR086C_misf_G6 [cytoplasm]

8172. YDR086C_COPII_common_ERGLA_Sec12p_Sar1p_Sec23p_Sec24p_Erv29p COPII formation
   YDR086C_COP_coated [endoplasmic reticulum] => YDR086C_COP_coated [cytoplasm]

8173. YDR086C_COPII_common_ERGLA_Ypt1p_Uso1p_bug1p_Bet3p_Bet5p_Trs20p_Trs23p_Trs31p_Trs33p COPII fusion
   H2O [cytoplasm] + GTP [cytoplasm] + YDR086C_COP_coated [cytoplasm] => H+ [cytoplasm] + phosphate [cytoplasm] + GDP [cytoplasm] + YDR086C [Golgi]

8174. YDR086C mature GLER COPI formation Arf1p Gea1p Gea2p Rer1p Erd2p Cop1p Sec26p Sec27p Sec21p Ret2p Sec28p Ret3p
   2 H2O [cytoplasm] + 2 GTP [cytoplasm] + YDR086C_mature [Golgi] => 2 H+ [cytoplasm] + 2 phosphate [cytoplasm] + 2 GDP [cytoplasm] + YDR086C_mature_COPI_G1 [cytoplasm]

8175. YDR086C mature GLER COPI uncoating and fission Rer1p Ret2p Cop1p Sec27p Sec21p Bet1p
   YDR086C_mature_COPI_G1 [cytoplasm] => YDR086C_mature [endoplasmic reticulum]

8176. YDR086C_mature_GLER3_final demand
   YDR086C_mature [endoplasmic reticulum] => YDR086C_folding [endoplasmic reticulum membrane]

8177. YDR238C_Post_translation_PSTA_sec_BIP_NEFS_complex
   24 H2O [cytoplasm] + 24 ATP [cytoplasm] + YDR238C_translocate_3 [cytoplasm] => 24 H+ [cytoplasm] + 24 phosphate [cytoplasm] + 24 ADP [cytoplasm] + YDR238C [endoplasmic reticulum]

8178. YDR238C_Survaliancecplx formation of misfoled protein_Yos9p_Hrd1p_Hrd3p
   8 Ubiquitin_for_Transfer [cytoplasm] + YDR238C_misf_G5 [endoplasmic reticulum] => 8 Ubiquitin [cytoplasm] + YDR238C_misf_G6 [cytoplasm]

8179. YDR238C_COPII_common_ERGLA_Sec12p_Sar1p_Sec23p_Sec24p_Erv29p COPII formation
   YDR238C_COP_coated [endoplasmic reticulum] => YDR238C_COP_coated [cytoplasm]

8180. YDR238C_COPII_common_ERGLA_Ypt1p_Uso1p_bug1p_Bet3p_Bet5p_Trs20p_Trs23p_Trs31p_Trs33p COPII fusion
   H2O [cytoplasm] + GTP [cytoplasm] + YDR238C_COP_coated [cytoplasm] => H+ [cytoplasm] + phosphate [cytoplasm] + GDP [cytoplasm] + YDR238C [Golgi]

8181. YDR245W Signal peptidase
   H2O [cytoplasm] + YDR245W_translocate_3 [cytoplasm] => YDR245W [endoplasmic reticulum] + YDR245W_sp [endoplasmic reticulum]

8182. YDR245W_export sp to cytosol
   YDR245W_sp [endoplasmic reticulum] => YDR245W_sp [cytoplasm]

8183. YDR245W_ERADM_sec_Sbh1p_Sss1p_Ssh1p_Cdc48p_Ubx2p_Ufd1p_Npl4p_complex
   8 Ubiquitin_for_Transfer [cytoplasm] + YDR245W_misf_G5 [endoplasmic reticulum] => 8 Ubiquitin [cytoplasm] + YDR245W_misf_G6 [cytoplasm]

8184. YDR245W_COPII_common_ERGLA_Sec12p_Sar1p_Sec23p_Sec24p_Erv29p COPII formation
   YDR245W_COP_coated [endoplasmic reticulum] => YDR245W_COP_coated [cytoplasm]

8185. YDR245W_COPII_common_ERGLA_Ypt1p_Uso1p_bug1p_Bet3p_Bet5p_Trs20p_Trs23p_Trs31p_Trs33p COPII fusion
   H2O [cytoplasm] + GTP [cytoplasm] + YDR245W_COP_coated [cytoplasm] => H+ [cytoplasm] + phosphate [cytoplasm] + GDP [cytoplasm] + YDR245W [Golgi]

8186. YDR245W mature GLER COPI formation Arf1p Gea1p Gea2p Rer1p Erd2p Cop1p Sec26p Sec27p Sec21p Ret2p Sec28p Ret3p
   2 H2O [cytoplasm] + 2 GTP [cytoplasm] + YDR245W_mature [Golgi] => 2 H+ [cytoplasm] + 2 phosphate [cytoplasm] + 2 GDP [cytoplasm] + YDR245W_mature_COPI_G1 [cytoplasm]

8187. YDR245W mature GLER COPI uncoating and fission Rer1p Ret2p Cop1p Sec27p Sec21p Bet1p
   YDR245W_mature_COPI_G1 [cytoplasm] => YDR245W_mature [endoplasmic reticulum]

8188. YDR245W_mature_GLER3_final demand
   YDR245W_mature [endoplasmic reticulum] => YDR245W_folding [endoplasmic reticulum membrane]

8189. sec_MPoLII_complex_formation
   YPL050C_folding [endoplasmic reticulum membrane] + YEL036C_folding [endoplasmic reticulum membrane] + YDR245W_folding [endoplasmic reticulum membrane] + YJL183W_folding [Golgi] + YJR075W_folding [Golgi] => sec_MPoLII_complex [Golgi membrane]

8190. YDR246W_Post_translation_PSTA_sec_BIP_NEFS_complex
   6 H2O [cytoplasm] + 6 ATP [cytoplasm] + YDR246W_translocate_3 [cytoplasm] => 6 H+ [cytoplasm] + 6 phosphate [cytoplasm] + 6 ADP [cytoplasm] + YDR246W [endoplasmic reticulum]

8191. YDR246W_Survaliancecplx formation of misfoled protein_Yos9p_Hrd1p_Hrd3p
   8 Ubiquitin_for_Transfer [cytoplasm] + YDR246W_misf_G5 [endoplasmic reticulum] => 8 Ubiquitin [cytoplasm] + YDR246W_misf_G6 [cytoplasm]

8192. YDR246W_COPII_common_ERGLA_Sec12p_Sar1p_Sec23p_Sec24p_Erv29p COPII formation
   YDR246W_COP_coated [endoplasmic reticulum] => YDR246W_COP_coated [cytoplasm]

8193. YDR246W_COPII_common_ERGLA_Ypt1p_Uso1p_bug1p_Bet3p_Bet5p_Trs20p_Trs23p_Trs31p_Trs33p COPII fusion
   H2O [cytoplasm] + GTP [cytoplasm] + YDR246W_COP_coated [cytoplasm] => H+ [cytoplasm] + phosphate [cytoplasm] + GDP [cytoplasm] + YDR246W [Golgi]

8194. YDR292C Signal peptidase
   H2O [cytoplasm] + YDR292C_translocate_3 [cytoplasm] => YDR292C [endoplasmic reticulum] + YDR292C_sp [endoplasmic reticulum]

8195. YDR292C_export sp to cytosol
   YDR292C_sp [endoplasmic reticulum] => YDR292C_sp [cytoplasm]

8196. YDR292C_Survaliancecplx formation of misfoled protein_Yos9p_Hrd1p_Hrd3p
   8 Ubiquitin_for_Transfer [cytoplasm] + YDR292C_misf_G5 [endoplasmic reticulum] => 8 Ubiquitin [cytoplasm] + YDR292C_misf_G6 [cytoplasm]

8197. YDR292C_COPII_common_ERGLA_Sec12p_Sar1p_Sec23p_Sec24p_Erv29p COPII formation
   YDR292C_COP_coated [endoplasmic reticulum] => YDR292C_COP_coated [cytoplasm]

8198. YDR292C_COPII_common_ERGLA_Ypt1p_Uso1p_bug1p_Bet3p_Bet5p_Trs20p_Trs23p_Trs31p_Trs33p COPII fusion
   H2O [cytoplasm] + GTP [cytoplasm] + YDR292C_COP_coated [cytoplasm] => H+ [cytoplasm] + phosphate [cytoplasm] + GDP [cytoplasm] + YDR292C [Golgi]

8199. YDR292C mature GLER COPI formation Arf1p Gea1p Gea2p Rer1p Erd2p Cop1p Sec26p Sec27p Sec21p Ret2p Sec28p Ret3p
   2 H2O [cytoplasm] + 2 GTP [cytoplasm] + YDR292C_mature [Golgi] => 2 H+ [cytoplasm] + 2 phosphate [cytoplasm] + 2 GDP [cytoplasm] + YDR292C_mature_COPI_G1 [cytoplasm]

8200. YDR292C mature GLER COPI uncoating and fission Rer1p Ret2p Cop1p Sec27p Sec21p Bet1p
   YDR292C_mature_COPI_G1 [cytoplasm] => YDR292C_mature [endoplasmic reticulum]

8201. YDR292C_mature_GLER3_final demand
   YDR292C_mature [endoplasmic reticulum] => YDR292C_folding [endoplasmic reticulum membrane]

8202. YDR331W Signal peptidase
   H2O [cytoplasm] + YDR331W_translocate_3 [cytoplasm] => YDR331W [endoplasmic reticulum] + YDR331W_sp [endoplasmic reticulum]

8203. YDR331W_export sp to cytosol
   YDR331W_sp [endoplasmic reticulum] => YDR331W_sp [cytoplasm]

8204. YDR331W_DSB_GPI_removes the acyl chain from the inositol_Bst1p
   YDR331W_DSB_GPI_G1 [endoplasmic reticulum] => palmitate [endoplasmic reticulum membrane] + YDR331W_DSB_GPI_G2 [endoplasmic reticulum]

8205. YDR331W DSB GPI G6 M9 ERADM sec Sbh1p Sss1p Ssh1p Cdc48p Ubx2p Ufd1p Npl4p complex
   8 Ubiquitin_for_Transfer [cytoplasm] + YDR331W_DSB_GPI_G6_M9_misf_G5 [endoplasmic reticulum] => 8 Ubiquitin [cytoplasm] + YDR331W_DSB_GPI_G6_M9_misf_G6 [cytoplasm]

8206. YDR331W DSB GPI G6 M9 ERAD sec Dsk2p Rad23p Png1p Uba1p complex
   YDR331W_DSB_GPI_G6_M9_misf_G6 [cytoplasm] => 4 N-acetyl-alpha-D-glucosamine 1-phosphate [cytoplasm] + 14 D-mannose [endoplasmic reticulum] + YDR331W_misfolding [cytoplasm]

8207. YDR331W_DSB_GPI_G6_M8_COPII_GPI_ERGLB_Sec13p_Sec31p_Sec16p_Sed4p_Sec5p_Sec17p COPII formation
   YDR331W_DSB_GPI_G6_M8_GPI_G1_COP [endoplasmic reticulum] => YDR331W_DSB_GPI_G6_M8_GPI_G2_COP [cytoplasm]

8208. YDR331W_DSB_GPI_G6_M8_COPII_GPI_ERGLB_Ypt1p_Uso1p_bug1p_Bet3p_Bet5p_Trs20p_Trs23p_Trs31p_Trs33p COPII fusion
   H2O [cytoplasm] + GTP [cytoplasm] + YDR331W_DSB_GPI_G6_M8_GPI_G2_COP [cytoplasm] => H+ [cytoplasm] + phosphate [cytoplasm] + GDP [cytoplasm] + YDR331W_DSB_GPI_G6_M8 [Golgi]

8209. YDR331W DSB GPI G6 M8 GNG G4 mature GLER COPI formation Arf1p Gea1p Gea2p Rer1p Erd2p Cop1p Sec26p Sec27p Sec21p Ret2p Sec28p Ret3p
   2 H2O [cytoplasm] + 2 GTP [cytoplasm] + YDR331W_DSB_GPI_G6_M8_GNG_G4_mature [Golgi] => 2 H+ [cytoplasm] + 2 phosphate [cytoplasm] + 2 GDP [cytoplasm] + YDR331W_DSB_GPI_G6_M8_GNG_G4_mature_COPI_G1 [cytoplasm]

8210. YDR331W DSB GPI G6 M8 GNG G4 mature GLER COPI uncoating and fission Rer1p Ret2p Cop1p Sec27p Sec21p Bet1p
   YDR331W_DSB_GPI_G6_M8_GNG_G4_mature_COPI_G1 [cytoplasm] => YDR331W_mature [endoplasmic reticulum]

8211. YDR331W_DSB_GPI_G6_M8_GNG_G4_mature_GLER3_final demand
   YDR331W_mature [endoplasmic reticulum] => YDR331W_folding [endoplasmic reticulum membrane]

8212. YDR358W_Post_translation_PSTA_sec_BIP_NEFS_complex
   14 H2O [cytoplasm] + 14 ATP [cytoplasm] + YDR358W_translocate_3 [cytoplasm] => 14 H+ [cytoplasm] + 14 phosphate [cytoplasm] + 14 ADP [cytoplasm] + YDR358W [endoplasmic reticulum]

8213. YDR358W_Survaliancecplx formation of misfoled protein_Yos9p_Hrd1p_Hrd3p
   8 Ubiquitin_for_Transfer [cytoplasm] + YDR358W_misf_G5 [endoplasmic reticulum] => 8 Ubiquitin [cytoplasm] + YDR358W_misf_G6 [cytoplasm]

8214. YDR358W_COPII_common_ERGLA_Sec12p_Sar1p_Sec23p_Sec24p_Erv29p COPII formation
   YDR358W_COP_coated [endoplasmic reticulum] => YDR358W_COP_coated [cytoplasm]

8215. YDR358W_COPII_common_ERGLA_Ypt1p_Uso1p_bug1p_Bet3p_Bet5p_Trs20p_Trs23p_Trs31p_Trs33p COPII fusion
   H2O [cytoplasm] + GTP [cytoplasm] + YDR358W_COP_coated [cytoplasm] => H+ [cytoplasm] + phosphate [cytoplasm] + GDP [cytoplasm] + YDR358W [Golgi]

8216. YDR434W Signal peptidase
   H2O [cytoplasm] + YDR434W_translocate_3 [cytoplasm] => YDR434W [endoplasmic reticulum] + YDR434W_sp [endoplasmic reticulum]

8217. YDR434W_export sp to cytosol
   YDR434W_sp [endoplasmic reticulum] => YDR434W_sp [cytoplasm]

8218. YDR434W_GPI_removes the acyl chain from the inositol_Bst1p
   YDR434W_GPI_G1 [endoplasmic reticulum] => palmitate [endoplasmic reticulum membrane] + YDR434W_GPI_G2 [endoplasmic reticulum]

8219. YDR434W GPI G6 M9 ERADM sec Sbh1p Sss1p Ssh1p Cdc48p Ubx2p Ufd1p Npl4p complex
   8 Ubiquitin_for_Transfer [cytoplasm] + YDR434W_GPI_G6_M9_misf_G5 [endoplasmic reticulum] => 8 Ubiquitin [cytoplasm] + YDR434W_GPI_G6_M9_misf_G6 [cytoplasm]

8220. YDR434W GPI G6 M9 ERAD sec Dsk2p Rad23p Png1p Uba1p complex
   YDR434W_GPI_G6_M9_misf_G6 [cytoplasm] => 10 N-acetyl-alpha-D-glucosamine 1-phosphate [cytoplasm] + 35 D-mannose [endoplasmic reticulum] + YDR434W_misfolding [cytoplasm]

8221. YDR434W_GPI_G6_M8_COPII_GPI_ERGLB_Sec13p_Sec31p_Sec16p_Sed4p_Sec5p_Sec17p COPII formation
   YDR434W_GPI_G6_M8_GPI_G1_COP [endoplasmic reticulum] => YDR434W_GPI_G6_M8_GPI_G2_COP [cytoplasm]

8222. YDR434W_GPI_G6_M8_COPII_GPI_ERGLB_Ypt1p_Uso1p_bug1p_Bet3p_Bet5p_Trs20p_Trs23p_Trs31p_Trs33p COPII fusion
   H2O [cytoplasm] + GTP [cytoplasm] + YDR434W_GPI_G6_M8_GPI_G2_COP [cytoplasm] => H+ [cytoplasm] + phosphate [cytoplasm] + GDP [cytoplasm] + YDR434W_GPI_G6_M8 [Golgi]

8223. YDR434W GPI G6 M8 GNG G4 mature GLER COPI formation Arf1p Gea1p Gea2p Rer1p Erd2p Cop1p Sec26p Sec27p Sec21p Ret2p Sec28p Ret3p
   2 H2O [cytoplasm] + 2 GTP [cytoplasm] + YDR434W_GPI_G6_M8_GNG_G4_mature [Golgi] => 2 H+ [cytoplasm] + 2 phosphate [cytoplasm] + 2 GDP [cytoplasm] + YDR434W_GPI_G6_M8_GNG_G4_mature_COPI_G1 [cytoplasm]

8224. YDR434W GPI G6 M8 GNG G4 mature GLER COPI uncoating and fission Rer1p Ret2p Cop1p Sec27p Sec21p Bet1p
   YDR434W_GPI_G6_M8_GNG_G4_mature_COPI_G1 [cytoplasm] => YDR434W_mature [endoplasmic reticulum]

8225. YDR434W_GPI_G6_M8_GNG_G4_mature_GLER3_final demand
   YDR434W_mature [endoplasmic reticulum] => YDR434W_folding [endoplasmic reticulum membrane]

8226. YDR472W_Post_translation_PSTA_sec_BIP_NEFS_complex
   7 H2O [cytoplasm] + 7 ATP [cytoplasm] + YDR472W_translocate_3 [cytoplasm] => 7 H+ [cytoplasm] + 7 phosphate [cytoplasm] + 7 ADP [cytoplasm] + YDR472W [endoplasmic reticulum]

8227. YDR472W_Survaliancecplx formation of misfoled protein_Yos9p_Hrd1p_Hrd3p
   8 Ubiquitin_for_Transfer [cytoplasm] + YDR472W_misf_G5 [endoplasmic reticulum] => 8 Ubiquitin [cytoplasm] + YDR472W_misf_G6 [cytoplasm]

8228. YDR472W_COPII_common_ERGLA_Sec12p_Sar1p_Sec23p_Sec24p_Erv29p COPII formation
   YDR472W_COP_coated [endoplasmic reticulum] => YDR472W_COP_coated [cytoplasm]

8229. YDR472W_COPII_common_ERGLA_Ypt1p_Uso1p_bug1p_Bet3p_Bet5p_Trs20p_Trs23p_Trs31p_Trs33p COPII fusion
   H2O [cytoplasm] + GTP [cytoplasm] + YDR472W_COP_coated [cytoplasm] => H+ [cytoplasm] + phosphate [cytoplasm] + GDP [cytoplasm] + YDR472W [Golgi]

8230. YEL002C Signal peptidase
   H2O [cytoplasm] + YEL002C_translocate_3 [cytoplasm] => YEL002C [endoplasmic reticulum] + YEL002C_sp [endoplasmic reticulum]

8231. YEL002C_export sp to cytosol
   YEL002C_sp [endoplasmic reticulum] => YEL002C_sp [cytoplasm]

8232. YEL002C M9 ERADM sec Sbh1p Sss1p Ssh1p Cdc48p Ubx2p Ufd1p Npl4p complex
   8 Ubiquitin_for_Transfer [cytoplasm] + YEL002C_M9_misf_G5 [endoplasmic reticulum] => 8 Ubiquitin [cytoplasm] + YEL002C_M9_misf_G6 [cytoplasm]

8233. YEL002C M9 ERAD sec Dsk2p Rad23p Png1p Uba1p complex
   YEL002C_M9_misf_G6 [cytoplasm] => 4 N-acetyl-alpha-D-glucosamine 1-phosphate [cytoplasm] + 14 D-mannose [endoplasmic reticulum] + YEL002C_misfolding [cytoplasm]

8234. YEL002C_M8_COPII_common_ERGLA_Sec12p_Sar1p_Sec23p_Sec24p_Erv29p COPII formation
   YEL002C_M8_COP_coated [endoplasmic reticulum] => YEL002C_M8_COP_coated [cytoplasm]

8235. YEL002C_M8_COPII_common_ERGLA_Ypt1p_Uso1p_bug1p_Bet3p_Bet5p_Trs20p_Trs23p_Trs31p_Trs33p COPII fusion
   H2O [cytoplasm] + GTP [cytoplasm] + YEL002C_M8_COP_coated [cytoplasm] => H+ [cytoplasm] + phosphate [cytoplasm] + GDP [cytoplasm] + YEL002C_M8 [Golgi]

8236. YEL002C M8 GNG G4 mature GLER COPI formation Arf1p Gea1p Gea2p Rer1p Erd2p Cop1p Sec26p Sec27p Sec21p Ret2p Sec28p Ret3p
   2 H2O [cytoplasm] + 2 GTP [cytoplasm] + YEL002C_M8_GNG_G4_mature [Golgi] => 2 H+ [cytoplasm] + 2 phosphate [cytoplasm] + 2 GDP [cytoplasm] + YEL002C_M8_GNG_G4_mature_COPI_G1 [cytoplasm]

8237. YEL002C M8 GNG G4 mature GLER COPI uncoating and fission Rer1p Ret2p Cop1p Sec27p Sec21p Bet1p
   YEL002C_M8_GNG_G4_mature_COPI_G1 [cytoplasm] => YEL002C_mature [endoplasmic reticulum]

8238. YEL002C_M8_GNG_G4_mature_GLER3_final demand
   YEL002C_mature [endoplasmic reticulum] => YEL002C_folding [endoplasmic reticulum membrane]

8239. YEL036C Signal peptidase
   H2O [cytoplasm] + YEL036C_translocate_3 [cytoplasm] => YEL036C [endoplasmic reticulum] + YEL036C_sp [endoplasmic reticulum]

8240. YEL036C_export sp to cytosol
   YEL036C_sp [endoplasmic reticulum] => YEL036C_sp [cytoplasm]

8241. YEL036C_ERADM_sec_Sbh1p_Sss1p_Ssh1p_Cdc48p_Ubx2p_Ufd1p_Npl4p_complex
   8 Ubiquitin_for_Transfer [cytoplasm] + YEL036C_misf_G5 [endoplasmic reticulum] => 8 Ubiquitin [cytoplasm] + YEL036C_misf_G6 [cytoplasm]

8242. YEL036C_COPII_common_ERGLA_Sec12p_Sar1p_Sec23p_Sec24p_Erv29p COPII formation
   YEL036C_COP_coated [endoplasmic reticulum] => YEL036C_COP_coated [cytoplasm]

8243. YEL036C_COPII_common_ERGLA_Ypt1p_Uso1p_bug1p_Bet3p_Bet5p_Trs20p_Trs23p_Trs31p_Trs33p COPII fusion
   H2O [cytoplasm] + GTP [cytoplasm] + YEL036C_COP_coated [cytoplasm] => H+ [cytoplasm] + phosphate [cytoplasm] + GDP [cytoplasm] + YEL036C [Golgi]

8244. YEL036C mature GLER COPI formation Arf1p Gea1p Gea2p Rer1p Erd2p Cop1p Sec26p Sec27p Sec21p Ret2p Sec28p Ret3p
   2 H2O [cytoplasm] + 2 GTP [cytoplasm] + YEL036C_mature [Golgi] => 2 H+ [cytoplasm] + 2 phosphate [cytoplasm] + 2 GDP [cytoplasm] + YEL036C_mature_COPI_G1 [cytoplasm]

8245. YEL036C mature GLER COPI uncoating and fission Rer1p Ret2p Cop1p Sec27p Sec21p Bet1p
   YEL036C_mature_COPI_G1 [cytoplasm] => YEL036C_mature [endoplasmic reticulum]

8246. YEL036C_mature_GLER3_final demand
   YEL036C_mature [endoplasmic reticulum] => YEL036C_folding [endoplasmic reticulum membrane]

8247. YER001W Signal peptidase
   H2O [cytoplasm] + YER001W_translocate_3 [cytoplasm] => YER001W [endoplasmic reticulum] + YER001W_sp [endoplasmic reticulum]

8248. YER001W_export sp to cytosol
   YER001W_sp [endoplasmic reticulum] => YER001W_sp [cytoplasm]

8249. YER001W_M9_Survaliancecplx formation of misfoled protein_Yos9p_Hrd1p_Hrd3p
   8 Ubiquitin_for_Transfer [cytoplasm] + YER001W_M9_misf_G5 [endoplasmic reticulum] => 8 Ubiquitin [cytoplasm] + YER001W_M9_misf_G6 [cytoplasm]

8250. YER001W M9 ERAD sec Dsk2p Rad23p Png1p Uba1p complex
   YER001W_M9_misf_G6 [cytoplasm] => 8 N-acetyl-alpha-D-glucosamine 1-phosphate [cytoplasm] + 28 D-mannose [endoplasmic reticulum] + YER001W_misfolding [cytoplasm]

8251. YER001W_M8_COPII_common_ERGLA_Sec12p_Sar1p_Sec23p_Sec24p_Erv29p COPII formation
   YER001W_M8_COP_coated [endoplasmic reticulum] => YER001W_M8_COP_coated [cytoplasm]

8252. YER001W_M8_COPII_common_ERGLA_Ypt1p_Uso1p_bug1p_Bet3p_Bet5p_Trs20p_Trs23p_Trs31p_Trs33p COPII fusion
   H2O [cytoplasm] + GTP [cytoplasm] + YER001W_M8_COP_coated [cytoplasm] => H+ [cytoplasm] + phosphate [cytoplasm] + GDP [cytoplasm] + YER001W_M8 [Golgi]

8253. YER001W M8 GNG G4 mature transportFromGolgiToOthercompartment
   YER001W_M8_GNG_G4_mature [Golgi] => YER001W_folding [Golgi membrane]

8254. YER019C_A_Post_translation_PSTA_sec_BIP_NEFS_complex
   2 H2O [cytoplasm] + 2 ATP [cytoplasm] + YER019C_A_translocate_3 [cytoplasm] => 2 H+ [cytoplasm] + 2 phosphate [cytoplasm] + 2 ADP [cytoplasm] + YER019C_A [endoplasmic reticulum]

8255. YER019C_A_ERADM_sec_Sbh1p_Sss1p_Ssh1p_Cdc48p_Ubx2p_Ufd1p_Npl4p_complex
   8 Ubiquitin_for_Transfer [cytoplasm] + YER019C_A_misf_G5 [endoplasmic reticulum] => 8 Ubiquitin [cytoplasm] + YER019C_A_misf_G6 [cytoplasm]

8256. YER019C_A_COPII_common_ERGLA_Sec12p_Sar1p_Sec23p_Sec24p_Erv29p COPII formation
   YER019C_A_COP_coated [endoplasmic reticulum] => YER019C_A_COP_coated [cytoplasm]

8257. YER019C_A_COPII_common_ERGLA_Ypt1p_Uso1p_bug1p_Bet3p_Bet5p_Trs20p_Trs23p_Trs31p_Trs33p COPII fusion
   H2O [cytoplasm] + GTP [cytoplasm] + YER019C_A_COP_coated [cytoplasm] => H+ [cytoplasm] + phosphate [cytoplasm] + GDP [cytoplasm] + YER019C_A [Golgi]

8258. YER019C A mature GLER COPI formation Arf1p Gea1p Gea2p Rer1p Erd2p Cop1p Sec26p Sec27p Sec21p Ret2p Sec28p Ret3p
   2 H2O [cytoplasm] + 2 GTP [cytoplasm] + YER019C_A_mature [Golgi] => 2 H+ [cytoplasm] + 2 phosphate [cytoplasm] + 2 GDP [cytoplasm] + YER019C_A_mature_COPI_G1 [cytoplasm]

8259. YER019C A mature GLER COPI uncoating and fission Rer1p Ret2p Cop1p Sec27p Sec21p Bet1p
   YER019C_A_mature_COPI_G1 [cytoplasm] => YER019C_A_mature [endoplasmic reticulum]

8260. YER019C_A_mature_GLER3_final demand
   YER019C_A_mature [endoplasmic reticulum] => YER019C_A_folding [endoplasmic reticulum membrane]

8261. YER083C_Post_translation_PSTA_sec_BIP_NEFS_complex
   7 H2O [cytoplasm] + 7 ATP [cytoplasm] + YER083C_translocate_3 [cytoplasm] => 7 H+ [cytoplasm] + 7 phosphate [cytoplasm] + 7 ADP [cytoplasm] + YER083C [endoplasmic reticulum]

8262. YER083C M9 ERADM sec Sbh1p Sss1p Ssh1p Cdc48p Ubx2p Ufd1p Npl4p complex
   8 Ubiquitin_for_Transfer [cytoplasm] + YER083C_M9_misf_G5 [endoplasmic reticulum] => 8 Ubiquitin [cytoplasm] + YER083C_M9_misf_G6 [cytoplasm]

8263. YER083C M9 ERAD sec Dsk2p Rad23p Png1p Uba1p complex
   YER083C_M9_misf_G6 [cytoplasm] => 4 N-acetyl-alpha-D-glucosamine 1-phosphate [cytoplasm] + 14 D-mannose [endoplasmic reticulum] + YER083C_misfolding [cytoplasm]

8264. YER083C_M8_COPII_common_ERGLA_Sec12p_Sar1p_Sec23p_Sec24p_Erv29p COPII formation
   YER083C_M8_COP_coated [endoplasmic reticulum] => YER083C_M8_COP_coated [cytoplasm]

8265. YER083C_M8_COPII_common_ERGLA_Ypt1p_Uso1p_bug1p_Bet3p_Bet5p_Trs20p_Trs23p_Trs31p_Trs33p COPII fusion
   H2O [cytoplasm] + GTP [cytoplasm] + YER083C_M8_COP_coated [cytoplasm] => H+ [cytoplasm] + phosphate [cytoplasm] + GDP [cytoplasm] + YER083C_M8 [Golgi]

8266. YER083C M8 GNG G4 mature GLER COPI formation Arf1p Gea1p Gea2p Rer1p Erd2p Cop1p Sec26p Sec27p Sec21p Ret2p Sec28p Ret3p
   2 H2O [cytoplasm] + 2 GTP [cytoplasm] + YER083C_M8_GNG_G4_mature [Golgi] => 2 H+ [cytoplasm] + 2 phosphate [cytoplasm] + 2 GDP [cytoplasm] + YER083C_M8_GNG_G4_mature_COPI_G1 [cytoplasm]

8267. YER083C M8 GNG G4 mature GLER COPI uncoating and fission Rer1p Ret2p Cop1p Sec27p Sec21p Bet1p
   YER083C_M8_GNG_G4_mature_COPI_G1 [cytoplasm] => YER083C_mature [endoplasmic reticulum]

8268. YER083C_M8_GNG_G4_mature_GLER3_final demand
   YER083C_mature [endoplasmic reticulum] => YER083C_folding [endoplasmic reticulum membrane]

8269. YER087C_B_Post_translation_PSTA_sec_BIP_NEFS_complex
   2 H2O [cytoplasm] + 2 ATP [cytoplasm] + YER087C_B_translocate_3 [cytoplasm] => 2 H+ [cytoplasm] + 2 phosphate [cytoplasm] + 2 ADP [cytoplasm] + YER087C_B [endoplasmic reticulum]

8270. YER087C_B_ERADM_sec_Sbh1p_Sss1p_Ssh1p_Cdc48p_Ubx2p_Ufd1p_Npl4p_complex
   8 Ubiquitin_for_Transfer [cytoplasm] + YER087C_B_misf_G5 [endoplasmic reticulum] => 8 Ubiquitin [cytoplasm] + YER087C_B_misf_G6 [cytoplasm]

8271. YER087C_B_COPII_common_ERGLA_Sec12p_Sar1p_Sec23p_Sec24p_Erv29p COPII formation
   YER087C_B_COP_coated [endoplasmic reticulum] => YER087C_B_COP_coated [cytoplasm]

8272. YER087C_B_COPII_common_ERGLA_Ypt1p_Uso1p_bug1p_Bet3p_Bet5p_Trs20p_Trs23p_Trs31p_Trs33p COPII fusion
   H2O [cytoplasm] + GTP [cytoplasm] + YER087C_B_COP_coated [cytoplasm] => H+ [cytoplasm] + phosphate [cytoplasm] + GDP [cytoplasm] + YER087C_B [Golgi]

8273. YER087C B mature GLER COPI formation Arf1p Gea1p Gea2p Rer1p Erd2p Cop1p Sec26p Sec27p Sec21p Ret2p Sec28p Ret3p
   2 H2O [cytoplasm] + 2 GTP [cytoplasm] + YER087C_B_mature [Golgi] => 2 H+ [cytoplasm] + 2 phosphate [cytoplasm] + 2 GDP [cytoplasm] + YER087C_B_mature_COPI_G1 [cytoplasm]

8274. YER087C B mature GLER COPI uncoating and fission Rer1p Ret2p Cop1p Sec27p Sec21p Bet1p
   YER087C_B_mature_COPI_G1 [cytoplasm] => YER087C_B_mature [endoplasmic reticulum]

8275. YER087C_B_mature_GLER3_final demand
   YER087C_B_mature [endoplasmic reticulum] => YER087C_B_folding [endoplasmic reticulum membrane]

8276. YER100W_Post_translation_PSTA_sec_BIP_NEFS_complex
   6 H2O [cytoplasm] + 6 ATP [cytoplasm] + YER100W_translocate_3 [cytoplasm] => 6 H+ [cytoplasm] + 6 phosphate [cytoplasm] + 6 ADP [cytoplasm] + YER100W [endoplasmic reticulum]

8277. YER100W_ERADM_sec_Sbh1p_Sss1p_Ssh1p_Cdc48p_Ubx2p_Ufd1p_Npl4p_complex
   8 Ubiquitin_for_Transfer [cytoplasm] + YER100W_misf_G5 [endoplasmic reticulum] => 8 Ubiquitin [cytoplasm] + YER100W_misf_G6 [cytoplasm]

8278. YER100W_COPII_common_ERGLA_Sec12p_Sar1p_Sec23p_Sec24p_Erv29p COPII formation
   YER100W_COP_coated [endoplasmic reticulum] => YER100W_COP_coated [cytoplasm]

8279. YER100W_COPII_common_ERGLA_Ypt1p_Uso1p_bug1p_Bet3p_Bet5p_Trs20p_Trs23p_Trs31p_Trs33p COPII fusion
   H2O [cytoplasm] + GTP [cytoplasm] + YER100W_COP_coated [cytoplasm] => H+ [cytoplasm] + phosphate [cytoplasm] + GDP [cytoplasm] + YER100W [Golgi]

8280. YER100W mature GLER COPI formation Arf1p Gea1p Gea2p Rer1p Erd2p Cop1p Sec26p Sec27p Sec21p Ret2p Sec28p Ret3p
   2 H2O [cytoplasm] + 2 GTP [cytoplasm] + YER100W_mature [Golgi] => 2 H+ [cytoplasm] + 2 phosphate [cytoplasm] + 2 GDP [cytoplasm] + YER100W_mature_COPI_G1 [cytoplasm]

8281. YER100W mature GLER COPI uncoating and fission Rer1p Ret2p Cop1p Sec27p Sec21p Bet1p
   YER100W_mature_COPI_G1 [cytoplasm] => YER100W_mature [endoplasmic reticulum]

8282. YER100W_mature_GLER3_final demand
   YER100W_mature [endoplasmic reticulum] => YER100W_folding [endoplasmic reticulum membrane]

8283. YFL025C_Post_translation_PSTB_sec_Get1_Get2_complex
   YFL025C_translocate_2 [cytoplasm] => YFL025C [endoplasmic reticulum]

8284. YFL025C_GPI_removes the acyl chain from the inositol_Bst1p
   YFL025C_GPI_G1 [endoplasmic reticulum] => palmitate [endoplasmic reticulum membrane] + YFL025C_GPI_G2 [endoplasmic reticulum]

8285. YFL025C GPI G6 M9 ERADM sec Sbh1p Sss1p Ssh1p Cdc48p Ubx2p Ufd1p Npl4p complex
   8 Ubiquitin_for_Transfer [cytoplasm] + YFL025C_GPI_G6_M9_misf_G5 [endoplasmic reticulum] => 8 Ubiquitin [cytoplasm] + YFL025C_GPI_G6_M9_misf_G6 [cytoplasm]

8286. YFL025C GPI G6 M9 ERAD sec Dsk2p Rad23p Png1p Uba1p complex
   YFL025C_GPI_G6_M9_misf_G6 [cytoplasm] => 22 N-acetyl-alpha-D-glucosamine 1-phosphate [cytoplasm] + 77 D-mannose [endoplasmic reticulum] + YFL025C_misfolding [cytoplasm]

8287. YFL025C_GPI_G6_M8_COPII_GPI_ERGLB_Sec13p_Sec31p_Sec16p_Sed4p_Sec5p_Sec17p COPII formation
   YFL025C_GPI_G6_M8_GPI_G1_COP [endoplasmic reticulum] => YFL025C_GPI_G6_M8_GPI_G2_COP [cytoplasm]

8288. YFL025C_GPI_G6_M8_COPII_GPI_ERGLB_Ypt1p_Uso1p_bug1p_Bet3p_Bet5p_Trs20p_Trs23p_Trs31p_Trs33p COPII fusion
   H2O [cytoplasm] + GTP [cytoplasm] + YFL025C_GPI_G6_M8_GPI_G2_COP [cytoplasm] => H+ [cytoplasm] + phosphate [cytoplasm] + GDP [cytoplasm] + YFL025C_GPI_G6_M8 [Golgi]

8289. YFL025C GPI G6 M8 GNG G4 mature GLER COPI formation Arf1p Gea1p Gea2p Rer1p Erd2p Cop1p Sec26p Sec27p Sec21p Ret2p Sec28p Ret3p
   2 H2O [cytoplasm] + 2 GTP [cytoplasm] + YFL025C_GPI_G6_M8_GNG_G4_mature [Golgi] => 2 H+ [cytoplasm] + 2 phosphate [cytoplasm] + 2 GDP [cytoplasm] + YFL025C_GPI_G6_M8_GNG_G4_mature_COPI_G1 [cytoplasm]